Cardiolipin Biosynthesis CL(13:0/13:0/15:0/23:0) (SMP0665596)

Organism: Rattus norvegicus
Category: Metabolite Pathway / Metabolic
Propagated by homology from SMP0225085

Summary:
Cardiolipin (CL) is an important component of the inner mitochondrial membrane where it constitutes about 20% of the total lipid composition. It is essential for the optimal function of numerous enzymes that are involved in mitochondrial energy metabolism (Wikipedia). Cardiolipin biosynthesis occurs mainly in the mitochondria, but there also exists an alternative synthesis route for CDP-diacylglycerol that takes place in the endoplasmic reticulum. This second route may supplement this pathway. All membrane-localized enzymes are coloured dark green in the image. First, dihydroxyacetone phosphate (or glycerone phosphate) from glycolysis is used by the cytosolic enzyme glycerol-3-phosphate dehydrogenase [NAD(+)] to synthesize sn-glycerol 3-phosphate. Second, the mitochondrial outer membrane enzyme glycerol-3-phosphate acyltransferase esterifies an acyl-group to the sn-1 position of sn-glycerol 3-phosphate to form 1-acyl-sn-glycerol 3-phosphate (lysophosphatidic acid or LPA). Third, the enzyme 1-acyl-sn-glycerol-3-phosphate acyltransferase converts LPA into phosphatidic acid (PA or 1,2-diacyl-sn-glycerol 3-phosphate) by esterifying an acyl-group to the sn-2 position of the glycerol backbone. PA is then transferred to the inner mitochondrial membrane to continue cardiolipin synthesis. Fourth, magnesium-dependent phosphatidate cytidylyltransferase catalyzes the conversion of PA into CDP-diacylglycerol. Fifth, CDP-diacylglycerol--glycerol-3-phosphate 3-phosphatidyltransferase synthesizes phosphatidylglycerophosphate (PGP). Sixth, phosphatidylglycerophosphatase and protein-tyrosine phosphatase dephosphorylates PGP to form phosphatidylglycerol (PG). Last, cardiolipin synthase catalyzes the synthesis of cardiolipin by transferring a phosphatidyl group from a second CDP-diacylglycerol to PG. It requires a divalent metal cation cofactor.

References:
PMID 15057822, PMID 22673903, PMID 15489334, PMID 15632090